# Microbial metabolism in diverse environments - Singulisphaera acidiphila (part 1 of 2)
KEGG pathway saci01120
Organism: Singulisphaera acidiphila (Prokaryotes > Bacteria > Planctomycetota > Singulisphaera)
Genes are placed on KEGG's reference pathway by orthology. The organism may not use every step.
Class: Pathway map

## Pentose phosphate pathway (Pentose phosphate cycle) (module M00004, complete in this genome)
1. beta-D-Glucose 6-phosphate <=> D-Glucono-1,5-lactone 6-phosphate. beta-D-Glucose 6-phosphate + NADP+ <=> D-Glucono-1,5-lactone 6-phosphate + NADPH + H+ (R02736, EC 1.1.1.363, 1.1.1.49). Catalysed by glucose-6-phosphate 1-dehydrogenase: Sinac_0751, Sinac_2020. Alternatively: beta-D-Glucose 6-phosphate + NAD+ <=> D-Glucono-1,5-lactone 6-phosphate + NADH + H+ (R10907, EC 1.1.1.363). Catalysed by glucose-6-phosphate 1-dehydrogenase: Sinac_0751, Sinac_2020.
2. D-Glucono-1,5-lactone 6-phosphate <=> 6-Phospho-D-gluconate. D-Glucono-1,5-lactone 6-phosphate + H2O <=> 6-Phospho-D-gluconate (R02035, EC 3.1.1.31). Catalysed by 6-phosphogluconolactonase: Sinac_7043.
3. 6-Phospho-D-gluconate <=> D-Ribulose 5-phosphate. 6-Phospho-D-gluconate + NADP+ <=> D-Ribulose 5-phosphate + CO2 + NADPH + H+ (R01528, EC 1.1.1.44). Catalysed by 6-phosphogluconate dehydrogenase: Sinac_0946, Sinac_1626. Alternatively: 6-Phospho-D-gluconate + NAD+ <=> D-Ribulose 5-phosphate + CO2 + NADH + H+ (R10221, EC 1.1.1.343). Catalysed by 6-phosphogluconate dehydrogenase: Sinac_0946, Sinac_1626.
4. D-Ribulose 5-phosphate <=> D-Xylulose 5-phosphate (R01529, EC 5.1.3.1). Catalysed by ribulose-phosphate 3-epimerase: Sinac_3210.
5. From the product of step 3: D-Ribulose 5-phosphate <=> D-Ribose 5-phosphate. D-Ribose 5-phosphate <=> D-Ribulose 5-phosphate (R01056, EC 5.3.1.6). Catalysed by ribose 5-phosphate isomerase A: Sinac_1722; ribose 5-phosphate isomerase B: Sinac_2019.
6. D-Ribose 5-phosphate + D-Xylulose 5-phosphate <=> Sedoheptulose 7-phosphate + D-Glyceraldehyde 3-phosphate. Sedoheptulose 7-phosphate + D-Glyceraldehyde 3-phosphate <=> D-Ribose 5-phosphate + D-Xylulose 5-phosphate (R01641, EC 2.2.1.1). Catalysed by transketolase: Sinac_2018, Sinac_3354, Sinac_3355.
7. Sedoheptulose 7-phosphate + D-Glyceraldehyde 3-phosphate <=> D-Erythrose 4-phosphate + D-Fructose 6-phosphate (R08575, EC 2.2.1.2). Catalysed by transaldolase: Sinac_0959, Sinac_2022.
8. D-Erythrose 4-phosphate + D-Xylulose 5-phosphate <=> D-Fructose 6-phosphate + D-Glyceraldehyde 3-phosphate. D-Fructose 6-phosphate + D-Glyceraldehyde 3-phosphate <=> D-Erythrose 4-phosphate + D-Xylulose 5-phosphate (R01067, EC 2.2.1.1). Catalysed by transketolase: Sinac_2018, Sinac_3354, Sinac_3355.
9. D-Fructose 6-phosphate <=> alpha-D-Glucose 6-phosphate. alpha-D-Glucose 6-phosphate <=> D-Fructose 6-phosphate (R13199, EC 5.3.1.9). Catalysed by glucose-6-phosphate isomerase: Sinac_0945.
10. alpha-D-Glucose 6-phosphate <=> beta-D-Glucose 6-phosphate (R02739, EC 5.3.1.9). Catalysed by glucose-6-phosphate isomerase: Sinac_0945.

## Assimilatory sulfate reduction, sulfate => H2S (module M00176, complete in this genome)
1. Sulfate <=> Adenylyl sulfate. ATP + Sulfate <=> Diphosphate + Adenylyl sulfate (R00529, EC 2.7.7.4). Catalysed by bifunctional enzyme CysN/CysC: Sinac_4068; sulfate adenylyltransferase subunit 2: Sinac_4067; sulfate adenylyltransferase: Sinac_5116.
2. Adenylyl sulfate <=> 3'-Phosphoadenylyl sulfate. ATP + Adenylyl sulfate <=> ADP + 3'-Phosphoadenylyl sulfate (R00509, EC 2.7.1.25). Catalysed by bifunctional enzyme CysN/CysC: Sinac_4068.
3. 3'-Phosphoadenylyl sulfate <=> Sulfite. Thioredoxin + 3'-Phosphoadenylyl sulfate <=> Thioredoxin disulfide + Sulfite + Adenosine 3',5'-bisphosphate (R02021, EC 1.8.4.8). Catalysed by phosphoadenosine phosphosulfate reductase: Sinac_5118.
4. Sulfite <=> Hydrogen sulfide. Hydrogen sulfide + 3 NADP+ + 3 H2O <=> Sulfite + 3 NADPH + 3 H+ (R00858, EC 1.8.1.2). Catalysed by sulfite reductase (NADPH) flavoprotein alpha-component: Sinac_5752. Alternatively: Hydrogen sulfide + 6 Oxidized ferredoxin + 3 H2O <=> Sulfite + 6 Reduced ferredoxin + 6 H+ (R00859, EC 1.8.7.1). Catalysed by sulfite reductase (ferredoxin): Sinac_4901.

## Methylcitrate cycle (module M00982, complete in this genome)
1. Oxaloacetate + Propanoyl-CoA <=> 2-Methylcitrate. 2-Methylcitrate + CoA <=> Propanoyl-CoA + Oxaloacetate + H2O (R00931, EC 2.3.3.5). Catalysed by 2-methylcitrate synthase: Sinac_5364.
2. 2-Methylcitrate <=> 2-Methyl-trans-aconitate. Reaction R11263. No gene is listed for this step.
3. 2-Methyl-trans-aconitate <=> (Z)-But-2-ene-1,2,3-tricarboxylate. Reaction R11264. No gene is listed for this step.
- Alternative to steps 2-3: 2-Methylcitrate <=> (Z)-But-2-ene-1,2,3-tricarboxylate. 2-Methylcitrate <=> (Z)-But-2-ene-1,2,3-tricarboxylate + H2O (R04424, EC 4.2.1.79). Catalysed by 2-methylcitrate dehydratase: Sinac_2263.
4. (Z)-But-2-ene-1,2,3-tricarboxylate <=> (2S,3R)-3-Hydroxybutane-1,2,3-tricarboxylate. (2S,3R)-3-Hydroxybutane-1,2,3-tricarboxylate <=> (Z)-But-2-ene-1,2,3-tricarboxylate + H2O (R04425, EC 4.2.1.99). Catalysed by aconitate hydratase A / 2-methylisocitrate dehydratase: Sinac_6551.
5. (2S,3R)-3-Hydroxybutane-1,2,3-tricarboxylate <=> Succinate. (2S,3R)-3-Hydroxybutane-1,2,3-tricarboxylate <=> Pyruvate + Succinate (R00409, EC 4.1.3.30). Catalysed by methylisocitrate lyase: Sinac_2255.
6. Succinate <=> Fumarate. Quinone + Succinate <=> Hydroquinone + Fumarate (R02164, EC 1.3.5.1). Catalysed by succinate dehydrogenase flavoprotein subunit: Sinac_6653; succinate dehydrogenase iron-sulfur subunit: Sinac_6652; succinate dehydrogenase cytochrome b subunit: Sinac_6655; succinate dehydrogenase membrane anchor subunit: Sinac_6654.
7. Fumarate <=> (S)-Malate. (S)-Malate <=> Fumarate + H2O (R01082, EC 4.2.1.2). Catalysed by fumarate hydratase, class I: Sinac_3346; fumarate hydratase, class II: Sinac_1441.
8. (S)-Malate <=> Oxaloacetate. (S)-Malate + NAD+ <=> Oxaloacetate + NADH + H+ (R00342, EC 1.1.1.37). Catalysed by malate dehydrogenase: Sinac_1100.

## Phosphate acetyltransferase-acetate kinase pathway, acetyl-CoA => acetate (module M00579, complete in this genome)
1. Acetyl-CoA <=> Acetyl phosphate. Acetyl-CoA + Orthophosphate <=> CoA + Acetyl phosphate (R00230, EC 2.3.1.8). Catalysed by putative phosphotransacetylase: Sinac_1775.
2. Acetyl phosphate <=> Acetate. ATP + Acetate <=> ADP + Acetyl phosphate (R00315, EC 2.7.2.1). Catalysed by acetate kinase: Sinac_1771, Sinac_2032, Sinac_2785.

## Reductive citrate cycle (Arnon-Buchanan cycle) (module M00173, partly present)
1. Acetyl-CoA <=> Pyruvate. 2 Reduced ferredoxin + Acetyl-CoA + CO2 + 2 H+ <=> 2 Oxidized ferredoxin + Pyruvate + CoA (R01196, EC 1.2.7.11). Catalysed by 2-oxoglutarate/2-oxoacid ferredoxin oxidoreductase subunit alpha: Sinac_5039; 2-oxoglutarate/2-oxoacid ferredoxin oxidoreductase subunit beta: Sinac_5038.
2. Pyruvate <=> Phosphoenolpyruvate. ATP + Pyruvate + Orthophosphate <=> AMP + Phosphoenolpyruvate + Diphosphate (R00206, EC 2.7.9.1). Catalysed by pyruvate, orthophosphate dikinase: Sinac_6461.
3. Phosphoenolpyruvate <=> Oxaloacetate. Reaction R00345. No gene is listed for this step.
- Alternative to steps 2-3: Pyruvate <=> Oxaloacetate. ATP + Pyruvate + HCO3- <=> ADP + Orthophosphate + Oxaloacetate (R00344, EC 6.4.1.1). Catalysed by pyruvate carboxylase: Sinac_5896.
4. Oxaloacetate <=> (S)-Malate. Reaction R00342 (Sinac_1100), as in step 8 of module M00982.
5. (S)-Malate <=> Fumarate. Reaction R01082 (Sinac_3346, Sinac_1441), as in step 7 of module M00982.
6. Fumarate <=> Succinate. Reaction R02164 (Sinac_6653, Sinac_6652, Sinac_6655, Sinac_6654), as in step 6 of module M00982.
7. Succinate <=> Succinyl-CoA. ATP + Succinate + CoA <=> ADP + Orthophosphate + Succinyl-CoA (R00405, EC 6.2.1.5). Catalysed by succinyl-CoA synthetase alpha subunit: Sinac_3041; succinyl-CoA synthetase beta subunit: Sinac_3040.
8. Succinyl-CoA <=> 2-Oxoglutarate. 2 Reduced ferredoxin + Succinyl-CoA + CO2 + 2 H+ <=> 2 Oxidized ferredoxin + 2-Oxoglutarate + CoA (R01197, EC 1.2.7.11, 1.2.7.3). Catalysed by 2-oxoglutarate/2-oxoacid ferredoxin oxidoreductase subunit alpha: Sinac_5039; 2-oxoglutarate/2-oxoacid ferredoxin oxidoreductase subunit beta: Sinac_5038.
9. 2-Oxoglutarate <=> Isocitrate. Reaction R00267. No gene is listed for this step.
10. Isocitrate <=> cis-Aconitate. Isocitrate <=> cis-Aconitate + H2O (R01900, EC 4.2.1.3). Catalysed by aconitate hydratase: Sinac_6551.
11. cis-Aconitate <=> Citrate. Citrate <=> cis-Aconitate + H2O (R01325, EC 4.2.1.3). Catalysed by aconitate hydratase: Sinac_6551.
12. Citrate <=> (3S)-Citryl-CoA. Reaction R01322. No gene is listed for this step.
13. (3S)-Citryl-CoA <=> Oxaloacetate + Acetyl-CoA. Reaction R00354. No gene is listed for this step.

## Reductive pentose phosphate cycle (Calvin cycle) (module M00165, partly present)
1. CO2 + D-Ribulose 1,5-bisphosphate <=> 3-Phospho-D-glycerate. Reaction R00024. No gene is listed for this step.
2. 3-Phospho-D-glycerate <=> 3-Phospho-D-glyceroyl phosphate. ATP + 3-Phospho-D-glycerate <=> ADP + 3-Phospho-D-glyceroyl phosphate (R01512, EC 2.7.2.3). Catalysed by phosphoglycerate kinase: Sinac_3211.
3. 3-Phospho-D-glyceroyl phosphate <=> D-Glyceraldehyde 3-phosphate. D-Glyceraldehyde 3-phosphate + Orthophosphate + NAD+ <=> 3-Phospho-D-glyceroyl phosphate + NADH + H+ (R01061, EC 1.2.1.12). Catalysed by glyceraldehyde 3-phosphate dehydrogenase (phosphorylating): Sinac_3212.
4. D-Glyceraldehyde 3-phosphate <=> Glycerone phosphate (R01015, EC 5.3.1.1). Catalysed by triosephosphate isomerase (TIM): Sinac_1489.
5. D-Glyceraldehyde 3-phosphate + Glycerone phosphate <=> D-Fructose 1,6-bisphosphate. Reaction R01068. No gene is listed for this step.
6. D-Fructose 1,6-bisphosphate <=> D-Fructose 6-phosphate. D-Fructose 1,6-bisphosphate + H2O <=> D-Fructose 6-phosphate + Orthophosphate (R00762, EC 3.1.3.11). Catalysed by fructose-1,6-bisphosphatase III: Sinac_2514.
7. D-Fructose 6-phosphate + D-Glyceraldehyde 3-phosphate <=> D-Erythrose 4-phosphate + D-Xylulose 5-phosphate. Reaction R01067 (Sinac_2018, Sinac_3354, Sinac_3355), as in step 8 of module M00004.
8. D-Erythrose 4-phosphate + Glycerone phosphate <=> Sedoheptulose 1,7-bisphosphate. Reaction R01829. No gene is listed for this step.
9. From the product of step 7: D-Erythrose 4-phosphate + D-Fructose 6-phosphate <=> Sedoheptulose 7-phosphate + D-Glyceraldehyde 3-phosphate. Reaction R08575 (Sinac_0959, Sinac_2022), as in step 7 of module M00004.
10. From the product of step 8: Sedoheptulose 1,7-bisphosphate <=> Sedoheptulose 7-phosphate. Reaction R01845. No gene is listed for this step.
11. Sedoheptulose 7-phosphate + D-Glyceraldehyde 3-phosphate <=> D-Ribose 5-phosphate + D-Xylulose 5-phosphate. Reaction R01641 (Sinac_2018, Sinac_3354, Sinac_3355), as in step 6 of module M00004.
12. D-Ribose 5-phosphate <=> D-Ribulose 5-phosphate. Reaction R01056 (Sinac_1722, Sinac_2019), as in step 5 of module M00004.
13. From the product of step 11: D-Xylulose 5-phosphate <=> D-Ribulose 5-phosphate. Reaction R01529 (Sinac_3210), as in step 4 of module M00004.
14. D-Ribulose 5-phosphate <=> D-Ribulose 1,5-bisphosphate. Reaction R01523. No gene is listed for this step.

## Catechol ortho-cleavage, catechol => 3-oxoadipate (module M00568, partly present)
1. Catechol <=> cis,cis-Muconate. Catechol + Oxygen <=> cis,cis-Muconate (R00817, EC 1.13.11.1). Catalysed by catechol 1,2-dioxygenase: Sinac_3757.
2. cis,cis-Muconate <=> (S)-5-Oxo-2,5-dihydrofuran-2-acetate (R06989, EC 5.5.1.1). Catalysed by muconate cycloisomerase: Sinac_7375.
3. (S)-5-Oxo-2,5-dihydrofuran-2-acetate <=> 2-Oxo-2,3-dihydrofuran-5-acetate. Reaction R06990. No gene is listed for this step.
4. 2-Oxo-2,3-dihydrofuran-5-acetate <=> 3-Oxoadipate. 2-Oxo-2,3-dihydrofuran-5-acetate + H2O <=> 3-Oxoadipate (R02991, EC 3.1.1.24). Catalysed by 3-oxoadipate enol-lactonase: Sinac_2910.

## Further reactions
- Acetyl-CoA <=> Malonyl-CoA. ATP + Acetyl-CoA + HCO3- <=> ADP + Orthophosphate + Malonyl-CoA (R00742, EC 6.4.1.2). Catalysed by acetyl-CoA carboxylase, biotin carboxylase subunit: Sinac_3771; acetyl-CoA carboxylase carboxyl transferase subunit alpha: Sinac_1509; acetyl-CoA carboxylase carboxyl transferase subunit beta: Sinac_3208; acetyl-CoA carboxylase biotin carboxyl carrier protein: Sinac_3770.
- 3-Hydroxypropionyl-CoA <=> Propenoyl-CoA. 3-Hydroxypropionyl-CoA <=> Propenoyl-CoA + H2O (R03045, EC 4.2.1.17). Catalysed by 3-hydroxyacyl-CoA dehydrogenase / enoyl-CoA hydratase / 3-hydroxybutyryl-CoA epimerase / enoyl-CoA isomerase: Sinac_3405.
- Propenoyl-CoA <=> Propanoyl-CoA. Propanoyl-CoA + NADP+ <=> Propenoyl-CoA + NADPH + H+ (R00919, EC 1.3.1.-). Catalysed by acrylyl-CoA reductase (NADPH): Sinac_0037.
- Crotonoyl-CoA <=> (S)-3-Hydroxybutanoyl-CoA. (S)-3-Hydroxybutanoyl-CoA <=> Crotonoyl-CoA + H2O (R03026, EC 4.2.1.17). Catalysed by 3-hydroxyacyl-CoA dehydrogenase / enoyl-CoA hydratase / 3-hydroxybutyryl-CoA epimerase / enoyl-CoA isomerase: Sinac_3405.
- (S)-3-Hydroxybutanoyl-CoA <=> Acetoacetyl-CoA. (S)-3-Hydroxybutanoyl-CoA + NAD+ <=> Acetoacetyl-CoA + NADH + H+ (R01975, EC 1.1.1.35). Catalysed by 3-hydroxyacyl-CoA dehydrogenase / enoyl-CoA hydratase / 3-hydroxybutyryl-CoA epimerase / enoyl-CoA isomerase: Sinac_3405.
- Acetoacetyl-CoA <=> Acetyl-CoA. 2 Acetyl-CoA <=> CoA + Acetoacetyl-CoA (R00238, EC 2.3.1.16, 2.3.1.9). Catalysed by acetyl-CoA C-acetyltransferase: Sinac_6120; acetyl-CoA acyltransferase: Sinac_3406.
- (R)-3-Hydroxybutanoyl-CoA <=> Crotonoyl-CoA. (R)-3-Hydroxybutanoyl-CoA <=> Crotonoyl-CoA + H2O (R03027, EC 4.2.1.55). Catalysed by 3-hydroxybutyryl-CoA dehydratase: Sinac_1850.
- Oxaloacetate + Acetyl-CoA <=> Citrate. Citrate + CoA <=> Acetyl-CoA + H2O + Oxaloacetate (R00351, EC 2.3.3.1, 2.3.3.5). Catalysed by citrate synthase: Sinac_2388, Sinac_5364.
- 2-Oxoglutarate <=> L-Glutamate. L-Glutamate + NADP+ + H2O <=> 2-Oxoglutarate + Ammonia + NADPH + H+ (R00248, EC 1.4.1.13, 1.4.1.3, 1.4.1.4). Catalysed by glutamate dehydrogenase (NAD(P)+): Sinac_5264; glutamate dehydrogenase (NADP+): Sinac_6822; glutamate synthase (NADPH) large chain: Sinac_4868; glutamate synthase (NADPH) small chain: Sinac_4867.
- 5-Oxopentanoate <=> Glutarate. 5-Oxopentanoate + NAD+ + H2O <=> Glutarate + NADH + H+ (R02401, EC 1.2.1.20). Catalysed by succinate-semialdehyde dehydrogenase / glutarate-semialdehyde dehydrogenase: Sinac_1922.
- L-2-Aminoadipate 6-semialdehyde <=> L-2-Aminoadipate (R13037). Catalysed by L-aminoadipate-semialdehyde dehydrogenase: Sinac_2320.
- Glycine <=> L-Serine. 5,10-Methylenetetrahydrofolate + Glycine + H2O <=> Tetrahydrofolate + L-Serine (R00945, EC 2.1.2.1). Catalysed by glycine hydroxymethyltransferase: Sinac_1162.
- L-Serine <=> Hydroxypyruvate. L-Serine + Glyoxylate <=> Hydroxypyruvate + Glycine (R00588, EC 2.6.1.45). Catalysed by alanine-glyoxylate transaminase / serine-glyoxylate transaminase / serine-pyruvate transaminase: Sinac_2608.
- Hydroxypyruvate <=> D-Glycerate. D-Glycerate + NAD+ <=> Hydroxypyruvate + NADH + H+ (R01388, EC 1.1.1.26). Catalysed by glyoxylate reductase: Sinac_3547.
- D-Glycerate <=> 2-Phospho-D-glycerate. D-Glycerate + ATP <=> 2-Phospho-D-glycerate + ADP (R08572, EC 2.7.1.165). Catalysed by glycerate 2-kinase: Sinac_5350.
- 2-Phospho-D-glycerate <=> Phosphoenolpyruvate. 2-Phospho-D-glycerate <=> Phosphoenolpyruvate + H2O (R00658, EC 4.2.1.11). Catalysed by enolase 1/2/3: Sinac_7302, Sinac_7515.
- trans-Cinnamate <=> cis-3-(3-Carboxyethenyl)-3,5-cyclohexadiene-1,2-diol. trans-Cinnamate + Oxygen + NADH + H+ <=> cis-3-(3-Carboxyethenyl)-3,5-cyclohexadiene-1,2-diol + NAD+ (R06783, EC 1.14.12.19). Catalysed by 3-phenylpropionate/trans-cinnamate dioxygenase ferredoxin component: Sinac_5289.
- 5-Carboxy-2-pentenoyl-CoA <=> (3S)-3-Hydroxyadipyl-CoA. 5-Carboxy-2-pentenoyl-CoA + H2O <=> (3S)-3-Hydroxyadipyl-CoA (R06942, EC 4.2.1.17). Catalysed by 3-hydroxyacyl-CoA dehydrogenase / enoyl-CoA hydratase / 3-hydroxybutyryl-CoA epimerase / enoyl-CoA isomerase: Sinac_3405.
- (3S)-3-Hydroxyadipyl-CoA <=> 3-Oxoadipyl-CoA. (3S)-3-Hydroxyadipyl-CoA + NAD+ <=> 3-Oxoadipyl-CoA + NADH + H+ (R06941, EC 1.1.1.35). Catalysed by 3-hydroxyacyl-CoA dehydrogenase / enoyl-CoA hydratase / 3-hydroxybutyryl-CoA epimerase / enoyl-CoA isomerase: Sinac_3405.
- 3-Oxoadipyl-CoA <=> Succinyl-CoA. Succinyl-CoA + Acetyl-CoA <=> CoA + 3-Oxoadipyl-CoA (R00829, EC 2.3.1.16). Catalysed by acetyl-CoA acyltransferase: Sinac_3406.
- CO2 <=> Formylmethanofuran. Formylmethanofuran + 2 Oxidized ferredoxin + H2O <=> Methanofuran + 2 Reduced ferredoxin + CO2 + 2 H+ (R03015, EC 1.2.7.12). Catalysed by formylmethanofuran dehydrogenase subunit A: Sinac_1240; formylmethanofuran dehydrogenase subunit B: Sinac_1241; formylmethanofuran dehydrogenase subunit C: Sinac_1237.
- Formylmethanofuran <=> 5-Formyl-5,6,7,8-tetrahydromethanopterin. Formylmethanofuran + 5,6,7,8-Tetrahydromethanopterin <=> Methanofuran + 5-Formyl-5,6,7,8-tetrahydromethanopterin (R03390, EC 2.3.1.101). Catalysed by formylmethanofuran--tetrahydromethanopterin N-formyltransferase: Sinac_1239.
- 5-Formyl-5,6,7,8-tetrahydromethanopterin <=> 5,10-Methenyltetrahydromethanopterin. 5,10-Methenyltetrahydromethanopterin + H2O <=> 5-Formyl-5,6,7,8-tetrahydromethanopterin + H+ (R03464, EC 3.5.4.27). Catalysed by methenyltetrahydromethanopterin cyclohydrolase: Sinac_1236.
- Acetate <=> Acetyl-CoA. ATP + Acetate + CoA <=> AMP + Diphosphate + Acetyl-CoA (R00235, EC 6.2.1.1). Catalysed by acetyl-CoA synthetase: Sinac_1689, Sinac_2348.
- Formate + Tetrahydrofolate <=> 10-Formyltetrahydrofolate. Tetrahydrofolate + Formate + ATP <=> ADP + Orthophosphate + 10-Formyltetrahydrofolate (R00943, EC 6.3.4.3). Catalysed by formate--tetrahydrofolate ligase: Sinac_5837.
- 10-Formyltetrahydrofolate <=> 5,10-Methenyltetrahydrofolate. 5,10-Methenyltetrahydrofolate + H2O <=> 10-Formyltetrahydrofolate + H+ (R01655, EC 3.5.4.9). Catalysed by methylenetetrahydrofolate dehydrogenase (NADP+) / methenyltetrahydrofolate cyclohydrolase: Sinac_3010.
- 5,10-Methenyltetrahydrofolate <=> 5,10-Methylenetetrahydrofolate. 5,10-Methylenetetrahydrofolate + NADP+ <=> 5,10-Methenyltetrahydrofolate + NADPH (R01220, EC 1.5.1.5). Catalysed by methylenetetrahydrofolate/methylenetetrahydromethanopterin dehydrogenase (NADP+): Sinac_4955; methylenetetrahydrofolate dehydrogenase (NADP+) / methenyltetrahydrofolate cyclohydrolase: Sinac_3010.
- 5,10-Methylenetetrahydrofolate <=> 5-Methyltetrahydrofolate. 5-Methyltetrahydrofolate + NAD+ <=> 5,10-Methylenetetrahydrofolate + NADH + H+ (R07168, EC 1.5.1.54). Catalysed by methylenetetrahydrofolate reductase (NADH): Sinac_2999.
- (2R)-O-Phospho-3-sulfolactate <=> (2R)-3-Sulfolactate. (2R)-O-Phospho-3-sulfolactate + H2O <=> (2R)-3-Sulfolactate + Orthophosphate (R05789, EC 3.1.3.71). Catalysed by 2-phosphosulfolactate phosphatase: Sinac_5012.
- (2R)-3-Sulfolactate <=> 3-Sulfopyruvate. (2R)-3-Sulfolactate + NAD+ <=> 3-Sulfopyruvate + NADH + H+ (R07136, EC 1.1.1.37). Catalysed by malate dehydrogenase: Sinac_1100.
- D-Galactonate <=> 2-Dehydro-3-deoxy-D-galactonate. D-Galactonate <=> 2-Dehydro-3-deoxy-D-galactonate + H2O (R03033, EC 4.2.1.6). Catalysed by galactonate dehydratase: Sinac_2738.
- L-Aspartate <=> 4-Phospho-L-aspartate. ATP + L-Aspartate <=> ADP + 4-Phospho-L-aspartate (R00480, EC 2.7.2.4). Catalysed by aspartate kinase: Sinac_5942.
- 4-Phospho-L-aspartate <=> L-Aspartate 4-semialdehyde. L-Aspartate 4-semialdehyde + Orthophosphate + NADP+ <=> 4-Phospho-L-aspartate + NADPH + H+ (R02291, EC 1.2.1.11). Catalysed by aspartate-semialdehyde dehydrogenase: Sinac_3064.
- L-Xylulose 5-phosphate <=> L-Ribulose 5-phosphate. L-Ribulose 5-phosphate <=> L-Xylulose 5-phosphate (R03244, EC 5.1.3.22). Catalysed by L-ribulose-5-phosphate 3-epimerase: Sinac_1195, Sinac_3788, Sinac_4824, Sinac_6342.
- D-Galacturonate <=> D-Tagaturonate (R01983, EC 5.3.1.12). Catalysed by glucuronate isomerase: Sinac_6593.
- 2-Dehydro-3-deoxy-6-phospho-D-gluconate <=> Pyruvate + D-Glyceraldehyde 3-phosphate. 2-Dehydro-3-deoxy-6-phospho-D-gluconate <=> D-Glyceraldehyde 3-phosphate + Pyruvate (R05605, EC 4.1.2.14). Catalysed by 2-dehydro-3-deoxyphosphogluconate aldolase / (4S)-4-hydroxy-2-oxoglutarate aldolase: Sinac_1080.
- 3-Oxopropanoate <=> Acetyl-CoA. 3-Oxopropanoate + CoA + NAD+ <=> Acetyl-CoA + CO2 + NADH + H+ (R00705, EC 1.2.1.18, 1.2.1.27). Catalysed by malonate-semialdehyde dehydrogenase (acetylating) / methylmalonate-semialdehyde dehydrogenase: Sinac_4745.
- 3-Oxopropanoate <=> Acetyl-CoA. 3-Oxopropanoate + CoA + NADP+ <=> Acetyl-CoA + CO2 + NADPH + H+ (R00706, EC 1.2.1.18). Catalysed by malonate-semialdehyde dehydrogenase (acetylating) / methylmalonate-semialdehyde dehydrogenase: Sinac_4745.
- D-Fructose 6-phosphate <=> D-Fructose 1,6-bisphosphate. ATP + D-Fructose 6-phosphate <=> ADP + D-Fructose 1,6-bisphosphate (R00756, EC 2.7.1.11). Catalysed by ATP-dependent phosphofructokinase / diphosphate-dependent phosphofructokinase: Sinac_1625, Sinac_3772, Sinac_7072.
- Oxaloacetate <=> Phosphoenolpyruvate. ATP + Oxaloacetate <=> ADP + Phosphoenolpyruvate + CO2 (R00341, EC 4.1.1.49). Catalysed by phosphoenolpyruvate carboxykinase (ATP): Sinac_6599.
- N(alpha)-Acetyl-L-2,4-diaminobutyrate <=> L-2,4-Diaminobutanoate. N(alpha)-Acetyl-L-2,4-diaminobutyrate + H2O <=> L-2,4-Diaminobutanoate + Acetate (R09801, EC 3.5.1.125). Catalysed by N2-acetyl-L-2,4-diaminobutanoate deacetylase: Sinac_6138.
- Nitrite <=> Ammonia. Ammonia + 2 H2O + 6 Oxidized ferredoxin <=> Nitrite + 6 Reduced ferredoxin + 6 H+ (R00790, EC 1.7.7.1). Catalysed by ferredoxin-nitrite reductase: Sinac_5751.
- Acetaldehyde <=> Acetate. Acetaldehyde + NAD+ + H2O <=> Acetate + NADH + H+ (R00710, EC 1.2.1.3). Catalysed by aldehyde dehydrogenase (NAD+): Sinac_1421, Sinac_5995, Sinac_6246.
- Glycolate <=> Glyoxylate. Glycolate + Oxygen <=> Glyoxylate + Hydrogen peroxide (R00475, EC 1.1.3.15). Catalysed by glycolate dehydrogenase FAD-linked subunit: Sinac_1448; glycolate dehydrogenase FAD-binding subunit: Sinac_1446; glycolate dehydrogenase iron-sulfur subunit: Sinac_1445.
- Glycolate <=> Glyoxylate. Glycolate + Acceptor <=> Glyoxylate + Reduced acceptor (R00476, EC 1.1.99.14). Catalysed by glycolate dehydrogenase FAD-linked subunit: Sinac_1448; glycolate dehydrogenase FAD-binding subunit: Sinac_1446; glycolate dehydrogenase iron-sulfur subunit: Sinac_1445.
- Glycolate <=> Glyoxylate. Glycolate + NAD+ <=> Glyoxylate + NADH + H+ (R00717, EC 1.1.1.26). Catalysed by glyoxylate reductase: Sinac_3547.
- Pyruvate <=> Phosphoenolpyruvate. ATP + Pyruvate <=> ADP + Phosphoenolpyruvate (R00200, EC 2.7.1.40). Catalysed by pyruvate kinase: Sinac_7363.
- Phosphonoacetaldehyde <=> Acetaldehyde. Phosphonoacetaldehyde + H2O <=> Acetaldehyde + Orthophosphate (R00747, EC 3.11.1.1). Catalysed by phosphonoacetaldehyde hydrolase: Sinac_0397.
- Pyruvate <=> Acetyl-CoA. Pyruvate + CoA + NAD+ <=> Acetyl-CoA + CO2 + NADH + H+ (R00209, EC 1.2.1.104). Catalysed by pyruvate dehydrogenase E1 component subunit alpha: Sinac_6550; pyruvate dehydrogenase E1 component subunit beta: Sinac_6549; dihydrolipoyl dehydrogenase: Sinac_6538, Sinac_6547; pyruvate dehydrogenase E2 component (dihydrolipoyllysine-residue acetyltransferase): Sinac_6548.
- Pyruvate + Succinate semialdehyde <=> 2,4-Dihydroxyhept-2-enedioate. Succinate semialdehyde + Pyruvate <=> 2,4-Dihydroxyhept-2-enedioate (R01647, EC 4.1.2.52). Catalysed by 4-hydroxy-2-oxoheptanedioate aldolase: Sinac_6590.
- Succinate semialdehyde <=> Succinate. Succinate semialdehyde + NAD+ + H2O <=> Succinate + NADH + H+ (R00713, EC 1.2.1.16). Catalysed by succinate-semialdehyde dehydrogenase / glutarate-semialdehyde dehydrogenase: Sinac_1922.
- Succinate semialdehyde <=> Succinate. Succinate semialdehyde + NADP+ + H2O <=> Succinate + NADPH + H+ (R00714, EC 1.2.1.16, 1.2.1.79). Catalysed by succinate-semialdehyde dehydrogenase / glutarate-semialdehyde dehydrogenase: Sinac_1922.
- 4-Methylcatechol <=> 3-Methyl-cis,cis-hexadienedioate. 4-Methylcatechol + Oxygen <=> 3-Methyl-cis,cis-hexadienedioate (R05299, EC 1.13.11.1). Catalysed by catechol 1,2-dioxygenase: Sinac_3757.
- 3-Methyl-cis,cis-hexadienedioate <=> 3-Methylmuconolactone (R09229, EC 5.5.1.1). Catalysed by muconate cycloisomerase: Sinac_7375.
- L-Glutamate <=> L-Glutamine. 2 L-Glutamate + NADP+ <=> L-Glutamine + 2-Oxoglutarate + NADPH + H+ (R00114, EC 1.4.1.13). Catalysed by glutamate synthase (NADPH) large chain: Sinac_4868; glutamate synthase (NADPH) small chain: Sinac_4867.
- L-Glutamate <=> 2-Oxoglutarate. L-Glutamate + NAD+ + H2O <=> 2-Oxoglutarate + Ammonia + NADH + H+ (R00243, EC 1.4.1.3). Catalysed by glutamate dehydrogenase (NAD(P)+): Sinac_5264.
- 2-Oxoglutarate <=> Succinyl-CoA. 2-Oxoglutarate + CoA + NAD+ <=> Succinyl-CoA + CO2 + NADH + H+ (R08549, EC 1.2.1.105). Catalysed by 2-oxoglutarate dehydrogenase E1 component: Sinac_6536; dihydrolipoyl dehydrogenase: Sinac_6538, Sinac_6547; 2-oxoglutarate dehydrogenase E2 component (dihydrolipoamide succinyltransferase): Sinac_6537.
- 4-Aminobutanoate <=> Succinate semialdehyde. 4-Aminobutanoate + 2-Oxoglutarate <=> Succinate semialdehyde + L-Glutamate (R01648, EC 2.6.1.19). Catalysed by 4-aminobutyrate aminotransferase: Sinac_6158.
- L-Glutamate <=> L-Glutamyl-tRNA(Glu). tRNA(Glu) + L-Glutamate + ATP <=> L-Glutamyl-tRNA(Glu) + Diphosphate + AMP (R05578, EC 6.1.1.17). Catalysed by glutamyl-tRNA synthetase: Sinac_1159.
- L-Glutamyl-tRNA(Glu) <=> (S)-4-Amino-5-oxopentanoate. L-Glutamyl-tRNA(Glu) + NADPH + H+ <=> (S)-4-Amino-5-oxopentanoate + tRNA(Glu) + NADP+ (R04109, EC 1.2.1.70). Catalysed by glutamyl-tRNA reductase: Sinac_0220.
- (S)-4-Amino-5-oxopentanoate <=> 5-Aminolevulinate. 5-Aminolevulinate <=> (S)-4-Amino-5-oxopentanoate (R02272, EC 5.4.3.8). Catalysed by glutamate-1-semialdehyde 2,1-aminomutase: Sinac_0419, Sinac_6614.
- 5-Aminolevulinate <=> Porphobilinogen. 2 5-Aminolevulinate <=> Porphobilinogen + 2 H2O (R00036, EC 4.2.1.24). Catalysed by porphobilinogen synthase: Sinac_6616.
- Porphobilinogen <=> Hydroxymethylbilane. 4 Porphobilinogen + H2O <=> Hydroxymethylbilane + 4 Ammonia (R00084, EC 2.5.1.61). Catalysed by hydroxymethylbilane synthase: Sinac_3779.
- Hydroxymethylbilane <=> Uroporphyrinogen III. Hydroxymethylbilane <=> Uroporphyrinogen III + H2O (R03165, EC 4.2.1.75). Catalysed by uroporphyrinogen-III synthase: Sinac_1256; uroporphyrinogen III methyltransferase / synthase: Sinac_6071.
- Uroporphyrinogen III <=> Precorrin 2. 2 S-Adenosyl-L-methionine + Uroporphyrinogen III <=> 2 S-Adenosyl-L-homocysteine + Precorrin 2 (R03194, EC 2.1.1.107). Catalysed by uroporphyrinogen III methyltransferase / synthase: Sinac_6071.
- Isocitrate <=> 2-Oxoglutarate. Isocitrate + NAD+ <=> 2-Oxoglutarate + CO2 + NADH + H+ (R00709, EC 1.1.1.41). Catalysed by isocitrate dehydrogenase (NAD+): Sinac_3090, Sinac_7227.
- 3-Phospho-D-glycerate <=> 3-Phosphonooxypyruvate. 3-Phospho-D-glycerate + NAD+ <=> 3-Phosphonooxypyruvate + NADH + H+ (R01513, EC 1.1.1.95). Catalysed by D-3-phosphoglycerate dehydrogenase / 2-oxoglutarate reductase: Sinac_3166, Sinac_6245.
- D-Fructose 6-phosphate <=> D-Erythrose 4-phosphate. D-Fructose 6-phosphate + Orthophosphate <=> Acetyl phosphate + D-Erythrose 4-phosphate + H2O (R00761, EC 4.1.2.22). Catalysed by xylulose-5-phosphate/fructose-6-phosphate phosphoketolase: Sinac_2033, Sinac_2784.
